# Fructose Metabolism (SMP0420552)

Organism: Chlamydia trachomatis 434/Bu
Category: Metabolite Pathway / Metabolic
Propagated by homology from SMP0000930

## Description
Fructose metabolism begins with the transport of Beta-D-fructofuranose through a fructose PTS permease, resulting in a Beta-D-fructofuranose 1-phosphate. This compound is phosphorylated by an ATP driven 1-phosphofructokinase resulting in a fructose 1,6-biphosphate. This compound can either react with a fructose bisphosphate aldolase class 1 resulting in D-glyceraldehyde 3-phosphate and a dihydroxyacetone phosphate or through a fructose biphosphate aldolase class 2 resulting in a D-glyceraldehyde 3-phosphate. This compound can then either react in a reversible triosephosphate isomerase resulting in a dihydroxyacetone phosphate or react with a phosphate through a NAD dependent Glyceraldehyde 3-phosphate dehydrogenase resulting in a glyceric acid 1,3-biphosphate. This compound is desphosphorylated by a phosphoglycerate kinase resulting in a 3-phosphoglyceric acid.This compound in turn can either react with a 2,3-bisphosphoglycerate-independent phosphoglycerate mutase or a 2,3-bisphosphoglycerate-independent phosphoglycerate mutase resulting in a 2-phospho-D-glyceric acid. This compound interacts with an enolase resulting in a phosphoenolpyruvic acid and water. Phosphoenolpyruvic acid can react either through a AMP driven phosphoenoylpyruvate synthase or a ADP driven pyruvate kinase protein complex resulting in a pyruvic acid. Pyruvic acid reacts with CoA through a NAD driven pyruvate dehydrogenase complex resulting in a carbon dioxide and a Acetyl-CoA which gets incorporated into the TCA cycle pathway.